Phosphatidylethanolamine Biosynthesis PE(20:1(11Z)/22:2(13Z,16Z)) (SMP0082546, PW083564)

Organism: Bos taurus
Category: Metabolic
Propagated by homology from PW016326

Summary
Phosphatidylethanolamines (PE) are a class of phospholipids that incorporate a phosphoric acid headgroup into a diacylglycerol backbone. They are the second most abundant phospholipid in eukaryotic cell membranes, and contrary to phosphatidylcholine, it is concentrated with phosphatidylserine in the cell membrane's inner leaflet. In the visualization, all enzymes that are dark green in colour are membrane-localized. The first pathway synthesizes phosphatidylethanolamine from ethanolamine via the Kennedy pathway. First, the cytosol-localized enzyme choline/ethanolamine kinase catalyzes the conversion of choline into phosphocholine. Second, choline-phosphate cytidylyltransferase, localized to the endoplasmic reticulum membrane, catalyzes the conversion of phosphocholine to CDP-choline. Last, choline/ethanolaminephosphotransferase catalyzes phosphatidylcholine biosynthesis from CDP-choline. It requires either magnesium or manganese ions as cofactors. Phosphatidylethanolamine is also synthesized from phosphatidylserine at the mitochondrial inner membrane by phosphatidylserine decarboxylase. Phosphatidylserine, itself, is synthesized using a base-exchange reaction with phosphatidylcholine. This reaction is catalyzed by phosphatidylserine synthase which is located in the endoplasmic reticulum membrane.

Steps
1. PC(20:1(11Z)/22:2(13Z,16Z)) + L-Serine => Choline + PS(20:1(11Z)/22:2(13Z,16Z)); catalyst: Phosphatidylserine synthase 1 (PTDSS1); EC 2.7.8.-
2. Transport: PS(20:1(11Z)/22:2(13Z,16Z)) [Endoplasmic Reticulum Membrane] => PS(20:1(11Z)/22:2(13Z,16Z)) [Mitochondrial Inner Membrane]
3. PS(20:1(11Z)/22:2(13Z,16Z)) => PE(20:1(11Z)/22:2(13Z,16Z)) + Carbon dioxide; catalyst: Phosphatidylserine decarboxylase proenzyme, mitochondrial (PISD)
4. Transport: PE(20:1(11Z)/22:2(13Z,16Z)) [Endoplasmic Reticulum Membrane] => PE(20:1(11Z)/22:2(13Z,16Z)) [Mitochondrial Inner Membrane]
5. Ethanolamine + Adenosine triphosphate => Adenosine diphosphate + Hydrogen Ion + O-Phosphoethanolamine; catalyst: Choline kinase alpha (CHKA); EC 2.7.1.82
6. Cytidine triphosphate + O-Phosphoethanolamine => CDP-Ethanolamine + Pyrophosphate; catalyst: Ethanolamine-phosphate cytidylyltransferase (PCYT2); EC 2.7.7.14
7. CDP-Ethanolamine + DG(20:1(11Z)/22:2(13Z,16Z)/0:0) => Cytidine monophosphate + PE(20:1(11Z)/22:2(13Z,16Z)); catalyst: Ethanolaminephosphotransferase 1 (SELENOI)

Linked pathways
Phosphatidylcholine Biosynthesis via PC(20:1(11Z)/22:2(13Z,16Z))

Proteins
Phosphatidylserine decarboxylase proenzyme, mitochondrial (PISD, Q58DH2); Ethanolamine-phosphate cytidylyltransferase (PCYT2, Q5EA75); Choline kinase alpha (CHKA, F1MI39); Phosphatidylserine synthase 1 (PTDSS1, Q2KHY9); Ethanolaminephosphotransferase 1 (SELENOI, Q17QM4)

Metabolites
Adenosine diphosphate; Adenosine triphosphate; CDP-Ethanolamine; Carbon dioxide; Choline; Cytidine monophosphate; Cytidine triphosphate; DG(20:1(11Z)/22:2(13Z,16Z)/0:0); Ethanolamine; Hydrogen Ion; L-Serine; O-Phosphoethanolamine; PC(20:1(11Z)/22:2(13Z,16Z)); PE(20:1(11Z)/22:2(13Z,16Z)); PS(20:1(11Z)/22:2(13Z,16Z)); Pyrophosphate